A KEGG organism pathway
Organism: Nocardia gipuzkoensis (Prokaryotes > Bacteria > Actinomycetota > Nocardia)
The steps and any description are KEGG's general ones. This genome's genes are matched to them by orthology.
Only part of this genome's gene assignments is listed here.

Reaction sequence 1
Step 1: Pyruvate => (S)-2-Acetolactate. (S)-2-Acetolactate + CO2 <=> 2 Pyruvate (R00226, EC 2.2.1.6). Catalysed by acetolactate synthase I/II/III large subunit: LTT66_10875, LTT66_22650, LTT66_27605; acetolactate synthase I/III small subunit: ilvN (LTT66_22655).
Step 2: (S)-2-Acetolactate <=> 3-Hydroxy-3-methyl-2-oxobutanoic acid (R05071, EC 1.1.1.86). Catalysed by ketol-acid reductoisomerase: ilvC (LTT66_22660).
Step 3: 3-Hydroxy-3-methyl-2-oxobutanoic acid => (R)-2,3-Dihydroxy-3-methylbutanoate. (R)-2,3-Dihydroxy-3-methylbutanoate + NADP+ <=> 3-Hydroxy-3-methyl-2-oxobutanoic acid + NADPH + H+ (R04440, EC 1.1.1.86). Catalysed by ketol-acid reductoisomerase: ilvC.
  Alternative to steps 2-3: (S)-2-Acetolactate => (R)-2,3-Dihydroxy-3-methylbutanoate. (R)-2,3-Dihydroxy-3-methylbutanoate + NADP+ <=> (S)-2-Acetolactate + NADPH + H+ (R04439, EC 1.1.1.86). Catalysed by ketol-acid reductoisomerase: ilvC.
Step 4: (R)-2,3-Dihydroxy-3-methylbutanoate => 3-Methyl-2-oxobutanoic acid. (R)-2,3-Dihydroxy-3-methylbutanoate <=> 3-Methyl-2-oxobutanoic acid + H2O (R04441, EC 4.2.1.9). Catalysed by dihydroxy-acid dehydratase: ilvD (LTT66_05390), ilvD (LTT66_22640).
Step 5: 3-Methyl-2-oxobutanoic acid <=> L-Valine. L-Valine + 2-Oxoglutarate <=> 3-Methyl-2-oxobutanoic acid + L-Glutamate (R01214, EC 2.6.1.42). Catalysed by branched-chain amino acid aminotransferase: LTT66_02855, LTT66_14325.
Step 6: New starting compound: 2-Oxobutanoate => (S)-2-Aceto-2-hydroxybutanoate. Pyruvate + 2-Oxobutanoate <=> (S)-2-Aceto-2-hydroxybutanoate + CO2 (R08648, EC 2.2.1.6). Catalysed by acetolactate synthase I/II/III large subunit: LTT66_10875, LTT66_22650, LTT66_27605; acetolactate synthase I/III small subunit: ilvN.
Step 7: (S)-2-Aceto-2-hydroxybutanoate <=> (R)-3-Hydroxy-3-methyl-2-oxopentanoate (R05069, EC 1.1.1.86). Catalysed by ketol-acid reductoisomerase: ilvC.
Step 8: (R)-3-Hydroxy-3-methyl-2-oxopentanoate => (R)-2,3-Dihydroxy-3-methylpentanoate. (R)-2,3-Dihydroxy-3-methylpentanoate + NADP+ <=> (R)-3-Hydroxy-3-methyl-2-oxopentanoate + NADPH + H+ (R05068, EC 1.1.1.86). Catalysed by ketol-acid reductoisomerase: ilvC.
Step 9: (R)-2,3-Dihydroxy-3-methylpentanoate => (S)-3-Methyl-2-oxopentanoic acid. (R)-2,3-Dihydroxy-3-methylpentanoate <=> (S)-3-Methyl-2-oxopentanoic acid + H2O (R05070, EC 4.2.1.9). Catalysed by dihydroxy-acid dehydratase: ilvD.
Step 10: (S)-3-Methyl-2-oxopentanoic acid <=> L-Isoleucine. L-Isoleucine + 2-Oxoglutarate <=> (S)-3-Methyl-2-oxopentanoic acid + L-Glutamate (R02199, EC 2.6.1.42). Catalysed by branched-chain amino acid aminotransferase: LTT66_02855, LTT66_14325.

Reaction sequence 2
Step 1: Oxaloacetate + Acetyl-CoA => Citrate. Citrate + CoA <=> Acetyl-CoA + H2O + Oxaloacetate (R00351, EC 2.3.3.1, 2.3.3.5). Catalysed by citrate synthase: LTT66_16580, LTT66_16595; 2-methylcitrate synthase: LTT66_23005.
Step 2: Citrate => Isocitrate. Citrate <=> cis-Aconitate + H2O (R01325, EC 4.2.1.3). Catalysed by aconitate hydratase A / 2-methylisocitrate dehydratase: acnA (LTT66_26235). Then: Isocitrate <=> cis-Aconitate + H2O (R01900, EC 4.2.1.3). Catalysed by aconitate hydratase A / 2-methylisocitrate dehydratase: acnA. Alternatively: Citrate <=> Isocitrate (R01324, EC 4.2.1.3). Catalysed by aconitate hydratase A / 2-methylisocitrate dehydratase: acnA.
Step 3: Isocitrate => 2-Oxoglutarate. Isocitrate + NADP+ <=> Oxalosuccinate + NADPH + H+ (R01899, EC 1.1.1.42). Catalysed by isocitrate dehydrogenase: LTT66_06920. Then: Oxalosuccinate <=> 2-Oxoglutarate + CO2 (R00268, EC 1.1.1.42). Catalysed by isocitrate dehydrogenase: LTT66_06920. Alternatively: Isocitrate + NADP+ <=> 2-Oxoglutarate + CO2 + NADPH + H+ (R00267, EC 1.1.1.42). Catalysed by isocitrate dehydrogenase: LTT66_06920.

Reaction sequence 3
Step 1: L-Glutamate => N-Acetyl-L-glutamate. Acetyl-CoA + L-Glutamate <=> CoA + N-Acetyl-L-glutamate (R00259, EC 2.3.1.1). Catalysed by amino-acid N-acetyltransferase: LTT66_24145; glutamate N-acetyltransferase / amino-acid N-acetyltransferase: argJ (LTT66_01395); N-acetylglutamate synthase: LTT66_09665.
Step 2: N-Acetyl-L-glutamate => N-Acetyl-L-glutamate 5-phosphate. ATP + N-Acetyl-L-glutamate <=> ADP + N-Acetyl-L-glutamate 5-phosphate (R02649, EC 2.7.2.8). Catalysed by acetylglutamate kinase: argB (LTT66_01390).
Step 3: N-Acetyl-L-glutamate 5-phosphate => N-Acetyl-L-glutamate 5-semialdehyde. N-Acetyl-L-glutamate 5-semialdehyde + Orthophosphate + NADP+ <=> N-Acetyl-L-glutamate 5-phosphate + NADPH + H+ (R03443, EC 1.2.1.38). Catalysed by N-acetyl-gamma-glutamyl-phosphate reductase: argC (LTT66_01400).
Step 4: N-Acetyl-L-glutamate 5-semialdehyde => N-Acetylornithine. N-Acetylornithine + 2-Oxoglutarate <=> N-Acetyl-L-glutamate 5-semialdehyde + L-Glutamate (R02283, EC 2.6.1.11). Catalysed by acetylornithine/N-succinyldiaminopimelate aminotransferase: LTT66_01385.
Step 5: N-Acetylornithine => L-Ornithine. N-Acetylornithine + L-Glutamate <=> L-Ornithine + N-Acetyl-L-glutamate (R02282, EC 2.3.1.35). Catalysed by glutamate N-acetyltransferase / amino-acid N-acetyltransferase: argJ.

Reaction sequence 4
Step 1: 3-Methyl-2-oxobutanoic acid + Acetyl-CoA => alpha-Isopropylmalate. alpha-Isopropylmalate + CoA <=> Acetyl-CoA + 3-Methyl-2-oxobutanoic acid + H2O (R01213, EC 2.3.3.13). Catalysed by 2-isopropylmalate synthase: leuA (LTT66_14245), LTT66_36235.
Step 2: alpha-Isopropylmalate => (2R,3S)-3-Isopropylmalate. alpha-Isopropylmalate <=> 2-Isopropylmaleate + H2O (R03968, EC 4.2.1.33). Catalysed by 3-isopropylmalate/(R)-2-methylmalate dehydratase large subunit: leuC (LTT66_22895); 3-isopropylmalate/(R)-2-methylmalate dehydratase small subunit: leuD (LTT66_22900). Then: (2R,3S)-3-Isopropylmalate <=> 2-Isopropylmaleate + H2O (R04001, EC 4.2.1.33). Catalysed by 3-isopropylmalate/(R)-2-methylmalate dehydratase large subunit: leuC; 3-isopropylmalate/(R)-2-methylmalate dehydratase small subunit: leuD.
Step 3: (2R,3S)-3-Isopropylmalate => 4-Methyl-2-oxopentanoate. (2R,3S)-3-Isopropylmalate + NAD+ <=> (2S)-2-Isopropyl-3-oxosuccinate + NADH + H+ (R04426, EC 1.1.1.85). Catalysed by 3-isopropylmalate dehydrogenase: LTT66_01710, LTT66_22850. Then: 4-Methyl-2-oxopentanoate + CO2 <=> (2S)-2-Isopropyl-3-oxosuccinate (R01652). Non-enzymatic.

Reaction sequence 5
Step 1: L-Aspartate => 4-Phospho-L-aspartate. ATP + L-Aspartate <=> ADP + 4-Phospho-L-aspartate (R00480, EC 2.7.2.4). Catalysed by aspartate kinase: LTT66_14305.
Step 2: 4-Phospho-L-aspartate => L-Aspartate 4-semialdehyde. L-Aspartate 4-semialdehyde + Orthophosphate + NADP+ <=> 4-Phospho-L-aspartate + NADPH + H+ (R02291, EC 1.2.1.11). Catalysed by aspartate-semialdehyde dehydrogenase: LTT66_14310.
Step 3: L-Aspartate 4-semialdehyde => L-2,4-Diaminobutanoate. L-Glutamate + L-Aspartate 4-semialdehyde <=> 2-Oxoglutarate + L-2,4-Diaminobutanoate (R06977, EC 2.6.1.76). Catalysed by diaminobutyrate-2-oxoglutarate transaminase: ectB (LTT66_05040), ectB (LTT66_28270).
Step 4: L-2,4-Diaminobutanoate => N(gamma)-Acetyldiaminobutyrate. L-2,4-Diaminobutanoate + Acetyl-CoA <=> N(gamma)-Acetyldiaminobutyrate + CoA (R06978, EC 2.3.1.178). Catalysed by L-2,4-diaminobutyric acid acetyltransferase: ectA (LTT66_28265).
Step 5: N(gamma)-Acetyldiaminobutyrate => Ectoine. N(gamma)-Acetyldiaminobutyrate <=> H2O + Ectoine (R06979, EC 4.2.1.108). Catalysed by L-ectoine synthase: LTT66_28275.

Reaction sequence 6 (genes listed for only part of it)
Step 1: Pyruvate => (R)-2-Methylmalate. Reaction R07399.
Step 2: (R)-2-Methylmalate => 2-Methylmaleate. (R)-2-Methylmalate <=> 2-Methylmaleate + H2O (R03896, EC 4.2.1.35). Catalysed by 3-isopropylmalate/(R)-2-methylmalate dehydratase large subunit: leuC; 3-isopropylmalate/(R)-2-methylmalate dehydratase small subunit: leuD.
Step 3: 2-Methylmaleate => D-erythro-3-Methylmalate. 2-Methylmaleate + H2O <=> D-erythro-3-Methylmalate (R03898, EC 4.2.1.35). Catalysed by 3-isopropylmalate/(R)-2-methylmalate dehydratase large subunit: leuC; 3-isopropylmalate/(R)-2-methylmalate dehydratase small subunit: leuD.
Step 4: D-erythro-3-Methylmalate => 2-Oxobutanoate. 2-Oxobutanoate + CO2 + NADH + H+ <=> D-erythro-3-Methylmalate + NAD+ (R00994, EC 1.1.1.85). Catalysed by 3-isopropylmalate dehydrogenase: LTT66_01710, LTT66_22850.

Further reactions
  2-Oxoglutarate <=> L-Glutamate. L-Alanine + 2-Oxoglutarate <=> Pyruvate + L-Glutamate (R00258, EC 2.6.1.2). Catalysed by alanine-synthesizing transaminase: LTT66_10325.
  Links 2-Oxoglutarate + L-Phenylalanine and L-Glutamate + Phenylpyruvate. L-Phenylalanine + 2-Oxoglutarate <=> Phenylpyruvate + L-Glutamate (R00694, EC 2.6.1.1). Catalysed by aspartate aminotransferase: LTT66_13020.
  Links 2-Oxoglutarate + L-Tyrosine and L-Glutamate + 3-(4-Hydroxyphenyl)pyruvate. L-Tyrosine + 2-Oxoglutarate <=> 3-(4-Hydroxyphenyl)pyruvate + L-Glutamate (R00734, EC 2.6.1.1). Catalysed by aspartate aminotransferase: LTT66_13020.
  2-Oxoglutarate => Succinyl-CoA. 2 Reduced ferredoxin + Succinyl-CoA + CO2 + 2 H+ <=> 2 Oxidized ferredoxin + 2-Oxoglutarate + CoA (R01197, EC 1.2.7.11, 1.2.7.3). Catalysed by 2-oxoglutarate/2-oxoacid ferredoxin oxidoreductase subunit alpha: LTT66_25325; 2-oxoglutarate/2-oxoacid ferredoxin oxidoreductase subunit beta: LTT66_25320.
  2-Oxoglutarate => Succinyl-CoA. 2-Oxoglutarate + CoA + NAD+ <=> Succinyl-CoA + CO2 + NADH + H+ (R08549, EC 1.2.1.105). Catalysed by dihydrolipoyl dehydrogenase: lpdA (LTT66_09445); multifunctional 2-oxoglutarate metabolism enzyme: LTT66_19410.
  2-Oxoadipate => Glutaryl-CoA. 2-Oxoadipate + CoA + NAD+ <=> Glutaryl-CoA + CO2 + NADH + H+ (R01933, EC 1.2.1.-). Catalysed by dihydrolipoyl dehydrogenase: lpdA.
  Pyruvate => Acetyl-CoA. Pyruvate + CoA + NAD+ <=> Acetyl-CoA + CO2 + NADH + H+ (R00209, EC 1.2.1.104). Catalysed by pyruvate dehydrogenase E1 component subunit alpha: pdhA (LTT66_32260); pyruvate dehydrogenase E1 component subunit beta: LTT66_32265; pyruvate dehydrogenase E1 component: aceE (LTT66_03350); dihydrolipoyl dehydrogenase: lpdA; pyruvate dehydrogenase E2 component (dihydrolipoyllysine-residue acetyltransferase): sucB (LTT66_02885), LTT66_32270.
  Pyruvate => Acetyl-CoA. 2 Reduced ferredoxin + Acetyl-CoA + CO2 + 2 H+ <=> 2 Oxidized ferredoxin + Pyruvate + CoA (R01196, EC 1.2.7.11). Catalysed by 2-oxoglutarate/2-oxoacid ferredoxin oxidoreductase subunit alpha: LTT66_25325; 2-oxoglutarate/2-oxoacid ferredoxin oxidoreductase subunit beta: LTT66_25320.
  3-Methyl-2-oxobutanoic acid => 2-Methylpropanoyl-CoA. 3-Methyl-2-oxobutanoic acid + CoA + NAD+ <=> 2-Methylpropanoyl-CoA + CO2 + NADH + H+ (R01210, EC 1.2.1.25). Catalysed by 2-oxoisovalerate dehydrogenase E1 component subunit alpha: pdhA (LTT66_06335); 2-oxoisovalerate dehydrogenase E1 component subunit beta: LTT66_06340; dihydrolipoyl dehydrogenase: lpdA; 2-oxoisovalerate dehydrogenase E2 component (dihydrolipoyl transacylase): LTT66_06345; 2-oxoisovalerate dehydrogenase E1 component: LTT66_25950.
  2-Oxobutanoate <=> (S)-2-Aminobutanoate. (S)-2-Aminobutanoate + 2-Oxoglutarate <=> 2-Oxobutanoate + L-Glutamate (R10991, EC 2.6.1.42). Catalysed by branched-chain amino acid aminotransferase: LTT66_02855, LTT66_14325.
  (S)-3-Methyl-2-oxopentanoic acid => (S)-2-Methylbutanoyl-CoA. (S)-3-Methyl-2-oxopentanoic acid + CoA + NAD+ <=> (S)-2-Methylbutanoyl-CoA + CO2 + NADH + H+ (R03171, EC 1.2.1.25). Catalysed by 2-oxoisovalerate dehydrogenase E1 component subunit alpha: pdhA; 2-oxoisovalerate dehydrogenase E1 component subunit beta: LTT66_06340; dihydrolipoyl dehydrogenase: lpdA; 2-oxoisovalerate dehydrogenase E2 component (dihydrolipoyl transacylase): LTT66_06345; 2-oxoisovalerate dehydrogenase E1 component: LTT66_25950.
  Oxaloacetate <=> L-Aspartate. L-Aspartate + 2-Oxoglutarate <=> Oxaloacetate + L-Glutamate (R00355, EC 2.6.1.1). Catalysed by aspartate aminotransferase: LTT66_13020.
  alpha-Isopropylmalate => (2R,3S)-3-Isopropylmalate. (2R,3S)-3-Isopropylmalate <=> alpha-Isopropylmalate (R10170, EC 4.2.1.33). Catalysed by 3-isopropylmalate/(R)-2-methylmalate dehydratase large subunit: leuC; 3-isopropylmalate/(R)-2-methylmalate dehydratase small subunit: leuD.
  (2R,3S)-3-Isopropylmalate => 4-Methyl-2-oxopentanoate. (2R,3S)-3-Isopropylmalate + NAD+ <=> 4-Methyl-2-oxopentanoate + CO2 + NADH + H+ (R10052, EC 1.1.1.85). Catalysed by 3-isopropylmalate dehydrogenase: LTT66_01710, LTT66_22850.
  4-Methyl-2-oxopentanoate <=> L-Leucine. L-Leucine + 2-Oxoglutarate <=> 4-Methyl-2-oxopentanoate + L-Glutamate (R01090, EC 2.6.1.42). Catalysed by branched-chain amino acid aminotransferase: LTT66_02855, LTT66_14325.
  4-Methyl-2-oxopentanoate => 3-Methylbutanoyl-CoA. 4-Methyl-2-oxopentanoate + CoA + NAD+ <=> 3-Methylbutanoyl-CoA + CO2 + NADH + H+ (R01651, EC 1.2.1.25). Catalysed by 2-oxoisovalerate dehydrogenase E1 component subunit alpha: pdhA; 2-oxoisovalerate dehydrogenase E1 component subunit beta: LTT66_06340; dihydrolipoyl dehydrogenase: lpdA; 2-oxoisovalerate dehydrogenase E2 component (dihydrolipoyl transacylase): LTT66_06345; 2-oxoisovalerate dehydrogenase E1 component: LTT66_25950.
  2-(2'-Methylthio)ethylmalic acid <=> 3-(2'-Methylthio)ethylmalic acid (R08620, EC 4.2.1.170). Catalysed by 3-isopropylmalate/(R)-2-methylmalate dehydratase large subunit: leuC.
  Links 2-Oxo-5-methylthiopentanoic acid and Homomethionine. 2-Oxo-5-methylthiopentanoic acid + L-Amino acid <=> Homomethionine + 2-Oxo acid (R08622, EC 2.6.1.-). Catalysed by branched-chain amino acid aminotransferase: LTT66_02855, LTT66_14325.
  2-(3'-Methylthio)propylmalic acid <=> 3-(3'-Methylthio)propylmalic acid (R08624, EC 4.2.1.170). Catalysed by 3-isopropylmalate/(R)-2-methylmalate dehydratase large subunit: leuC.
  Links 2-Oxo-6-methylthiohexanoic acid and Dihomomethionine. 2-Oxo-6-methylthiohexanoic acid + L-Amino acid <=> Dihomomethionine + 2-Oxo acid (R08626, EC 2.6.1.-). Catalysed by branched-chain amino acid aminotransferase: LTT66_02855, LTT66_14325.
  2-(4'-Methylthio)butylmalic acid <=> 3-(4'-Methylthio)butylmalic acid (R08628, EC 4.2.1.170). Catalysed by 3-isopropylmalate/(R)-2-methylmalate dehydratase large subunit: leuC.
  2-(5'-Methylthio)pentylmalic acid <=> 3-(5'-Methylthio)pentylmalic acid (R08634, EC 4.2.1.170). Catalysed by 3-isopropylmalate/(R)-2-methylmalate dehydratase large subunit: leuC.
  2-(6'-Methylthio)hexylmalic acid <=> 3-(6'-Methylthio)hexylmalic acid (R08641, EC 4.2.1.170). Catalysed by 3-isopropylmalate/(R)-2-methylmalate dehydratase large subunit: leuC.
  2-(7'-Methylthio)heptylmalic acid <=> 3-(7'-Methylthio)heptylmalic acid (R08645, EC 4.2.1.170). Catalysed by 3-isopropylmalate/(R)-2-methylmalate dehydratase large subunit: leuC.

This pathway is 2-Oxocarboxylic acid metabolism - Nocardia gipuzkoensis.
KEGG pathway ngp01210
Class: Pathway map

Modules complete in this genome
  Valine/isoleucine biosynthesis, pyruvate => valine / 2-oxobutanoate => isoleucine (M00019)
  Ornithine biosynthesis, glutamate => ornithine (M00028)
  Ectoine biosynthesis, aspartate => ectoine (M00033)
  Citrate cycle, first carbon oxidation, oxaloacetate => 2-oxoglutarate (M00010)
  Citrate cycle, second carbon oxidation, 2-oxoglutarate => oxaloacetate (M00011)
  Leucine biosynthesis, 2-oxoisovalerate => 2-oxoisocaproate (M00432)
  Pyruvate oxidation, pyruvate => acetyl-CoA (M00307)
